Phenylalanine, tyrosine and tryptophan biosynthesis in an organism or community that the file does not name
Subsystem of KEGGMatrix (TheMEMOLab/SalmonMicrobialGenomeAtlas_SMGA), a genome-scale metabolic model of an organism or community that the file does not name. It holds 31 reactions.
The model file names no subsystems; reactions are grouped by the subsystem or pathway that their identifiers have in BiGG, VMH, KEGG or MetaCyc, so a group may be only a fragment of its pathway.

reaction | equation | compartment | EC | gene rule | PMID
R00691: L-Arogenate hydro-lyase (decarboxylating) | Pretyrosine <-> H2O + CO2 + L-Phenylalanine | cytosol | - | - | -
R00732: L-arogenate:NAD+ oxidoreductase | NAD+ + Pretyrosine <-> CO2 + H+ + NADH + L-Tyrosine | cytosol | - | - | -
R00733: L-arogenate:NAD+ oxidoreductase | NADP+ + Pretyrosine <-> CO2 + H+ + L-Tyrosine + NADPH | cytosol | - | - | -
R01073: N-(5-Phospho-D-ribosyl)anthranilate:pyrophosphate | Diphosphate + pran <-> prpp + anth | cytosol | - | - | -
R00985: Chorismate pyruvate-lyase (amino-accepting) | NH3 + chor <-> H2O + pyr + anth | cytosol | - | - | -
R00986: Chorismate pyruvate-lyase (amino-accepting) | L-Glutamine + chor <-> pyr + glu-L + anth | cytosol | - | - | -
R07276: L-arogenate:2-oxoglutarate aminotransferase | akg + Pretyrosine <-> glu-L + pphn | cytosol | - | - | -
R01373: Prephenate hydro-lyase (decarboxylating) | pphn <-> H2O + CO2 + Phenylpyruvate | cytosol | - | - | -
R01715: Chorismate pyruvatemutase | chor <-> pphn | cytosol | - | - | -
R01728: Prephenate:NAD+ oxidoreductase(decarboxylating) | NAD+ + pphn <-> CO2 + H+ + NADH + 3-(4-Hydroxyphenyl)pyruvate | cytosol | - | - | -
R01730: Prephenate:NADP+ oxidoreductase(decarboxylating) | NADP+ + pphn <-> CO2 + H+ + 3-(4-Hydroxyphenyl)pyruvate + NADPH | cytosol | - | - | -
R01731: L-Aspartate:2-oxoglutarate aminotransferase | oaa + Pretyrosine <-> asp-L + pphn | cytosol | - | - | -
R01826: Phosphoenolpyruvate:D-erythrose-4-phosphate | H2O + pep + e4p <-> Phosphate + 2-Dehydro-3-deoxy-D-arabino-heptonate 7-phosphate | cytosol | - | - | -
R03083: 2-Dehydro-3-deoxy-D-arabino-heptonate 7-phosphate phosphate-lyase | 2-Dehydro-3-deoxy-D-arabino-heptonate 7-phosphate <-> Phosphate + 3dhq | cytosol | - | - | -
R01872: Quinate:NAD+ 5-oxidoreductase | NAD+ + quin <-> H+ + NADH + 3dhq | cytosol | - | - | -
R01873: Quinate:pyrroloquinoline-quinone 5-oxidoreductase | Pyrroloquinoline-quinone + quin <-> PQQH2 + 3dhq | cytosol | - | - | -
R03084: 3-Dehydroquinate hydro-lyase | 3dhq <-> H2O + 3-Dehydroshikimate | cytosol | - | - | -
R01627: 3-Dehydroshikimate hydro-lyase | 3-Dehydroshikimate <-> H2O + Protocatechuate | cytosol | - | - | -
R02413: Shikimate:NADP+ 5-oxidoreductase | NADP+ + skm <-> H+ + NADPH + 3-Dehydroshikimate | cytosol | - | - | -
R02415: Shikimate:pyrroloquinoline-quinone 5-oxidoreductase | Pyrroloquinoline-quinone + skm <-> PQQH2 + 3-Dehydroshikimate | cytosol | - | - | -
R06847: shikimate:NAD+ 3-oxidoreductase | NAD+ + skm <-> H+ + NADH + 3-Dehydroshikimate | cytosol | - | - | -
R06846: L-quinate:NADP+ 3-oxidoreductase | NADP+ + quin <-> H+ + NADPH + 3dhq | cytosol | - | - | -
R08569: 2-amino-3,7-dideoxy-D-threo-hept-6-ulosonate dehydrogenase (cyclyzing) | H2O + NAD+ + 2-Amino-3,7-dideoxy-D-threo-hept-6-ulosonic acid <-> NH3 + H+ + NADH + 3dhq | cytosol | - | - | -
R02412: ATP:shikimate 3-phosphotransferase | ATP C10H12N5O13P3 + skm <-> ADP C10H12N5O10P2 + Shikimate 5-phosphate | cytosol | - | - | -
R03460: Phosphoenolpyruvate:3-phosphoshikimate | pep + Shikimate 5-phosphate <-> Phosphate + 5-O-(1-Carboxyvinyl)-3-phosphoshikimate | cytosol | - | - | -
R01714: 5-O-(1-Carboxyvinyl)-3-phosphoshikimate phosphate-lyase | 5-O-(1-Carboxyvinyl)-3-phosphoshikimate <-> Phosphate + chor | cytosol | - | - | -
R03509: N-(5-Phospho-beta-D-ribosyl)anthranilate ketol-isomerase | pran <-> 1-(2-Carboxyphenylamino)-1-deoxy-D-ribulose 5-phosphate | cytosol | - | - | -
R03508: 1-(2-Carboxyphenylamino)-1-deoxy-D-ribulose-5-phosphate | 1-(2-Carboxyphenylamino)-1-deoxy-D-ribulose 5-phosphate <-> H2O + CO2 + C'-(3-Indolyl)-glycerol 3-phosphate | cytosol | - | - | -
R02340: (1S,2R)-1-C-(indol-3-yl)glycerol 3-phosphate | C'-(3-Indolyl)-glycerol 3-phosphate <-> Indole + Glyceraldehyde3-phosphate | cytosol | - | - | -
R00674: L-Serine hydro-lyase (adding indoleglycerol-phosphate) | L-Serine + Indole <-> H2O + L-Tryptophan | cytosol | - | - | -
R08568: 2-amino-3,7-dideoxy-D-threo-hept-6-ulosonate synthase | L-Aspartate 4-semialdehyde + 6-deoxy-5-ketofructose 1-phosphate <-> 2-Amino-3,7-dideoxy-D-threo-hept-6-ulosonic acid + Hydroxypyruvaldehyde phosphate | cytosol | - | - | -